Drug metabolism in Homo sapiens (part 1 of 3)
Subsystem of blankName (kaist-sbml/BtaSBML2964), a genome-scale metabolic model of Homo sapiens. It holds 550 reactions and 40 genes.

- 1'-OH-midazolam-glucuronide [extracellular] ⇌ 1'-OH-midazolam-glucuronide [cytosol]. uptake of 1-OH-midazolam-glucuronide into hepatocytes, no gene assigned. PMID 17498391.
- 1'-OH-midazolam-glucuronide [endoplasmic reticulum] ⇌ 1'-OH-midazolam-glucuronide [cytosol]. 1HMDGLUCitr, no gene assigned.
- 2 CoA + 2 FAD + 2 H2O + 2 NAD+ + 3'-S-hydroxy-pravastatin-CoA → 2 acetyl-CoA + 2 FADH2 + 2 H+ + 2 NADH + O2 + 3'-S-hydroxy-pravastatin-tetranor-CoA in the mitochondria. beta oxidation of 3-S-hydroxy-pravastatin-CoA to tatranor-CoA derivative in hepatocytes, mitochondria (EC 1.3.99.-, 4.2.1.17, 1.1.1.211, 2.3.1.16), encoded by ACADVL or HADHA or HADHB. PMID 1680649.
- 3'-S-hydroxy-pravastatin-tetranor-CoA [mitochondria] ⇌ 3'-S-hydroxy-pravastatin-tetranor-CoA [cytosol]. 3HPVSTETCOAitm, no gene assigned.
- 3'-S-hydroxy-pravastatin-tetranor-CoA [peroxisome] ⇌ 3'-S-hydroxy-pravastatin-tetranor-CoA [cytosol]. 3HPVSTETCOAitx, no gene assigned.
- H2O + 3'-S-hydroxy-pravastatin-tetranor-CoA → CoA + H+ + 3'-S-hydroxy-pravastatin-tetranor in the cytosol. 3HPVSTEThc, no gene assigned.
- ATP [cytosol] + H2O [cytosol] + 3'-S-hydroxy-pravastatin-tetranor [cytosol] → ADP [cytosol] + H+ [cytosol] + Pi [cytosol] + 3'-S-hydroxy-pravastatin-tetranor [extracellular]. efflux of 3-S-hydroxy-pravastatin-tetranor into bile, encoded by ABCC2 or ABCB11 or ABCG2. PMID 16714062, 17177112.
- 3'-S-hydroxy-pravastatin-tetranor [cytosol] ⇌ 3'-S-hydroxy-pravastatin-tetranor [extracellular]. exit of 3-S-hydroxy-pravastatin-tetranor into hepatic vein, no gene assigned. PMID 1680649, 11192473, 9804052, 16714062, 18563955.
- SAM + 3-hydroxy-acetaminophen → H+ + SAH + 3-methoxy-acetaminophen in the cytosol. formation of 3-methoxy-acetaminophen in hepatocytes, no gene assigned. PMID 6705983, 3936286, 12418493.
- PAPS + SAH + 3-methoxy-acetaminophen → PAP + SAM + sulphate-conjugate-3-methoxy-acetaminophen in the cytosol. sulphation of 3-methoxy-acetaminophen in hepatocytes, no gene assigned. PMID 1026559, 11215692.
- PAP [endoplasmic reticulum] ⇌ PAP [cytosol]. PAPitr, no gene assigned.
- ATP [cytosol] + H2O [cytosol] + sulphate-conjugate-3-methoxy-acetaminophen [cytosol] → ADP [cytosol] + H+ [cytosol] + Pi [cytosol] + sulphate-conjugate-3-methoxy-acetaminophen [extracellular]. efflux of sulphate-conjugate-3-methoxy-acetaminophen into hepatic vein, no gene assigned. PMID 1026559, 11215692.
- 3-methoxy-acetaminophen [cytosol] ⇌ 3-methoxy-acetaminophen [endoplasmic reticulum]. 3MEACMPitr, no gene assigned.
- SAH + UDP-glucuronate + 3-methoxy-acetaminophen → SAM + UDP + glucuronide-conjugate of 3-methoxy-acetaminophen in the endoplasmic reticulum. glucuronidation of 3-methoxy-acetaminophen in hepatocytes (EC 2.4.1.17), encoded by UGT1A6 or UGT1A1. PMID 1026559, 11215692.
- glucuronide-conjugate of 3-methoxy-acetaminophen [cytosol] ⇌ glucuronide-conjugate of 3-methoxy-acetaminophen [endoplasmic reticulum]. GLC3MEACPitr, no gene assigned.
- ATP [cytosol] + H2O [cytosol] + 3-hydroxy-acetaminophen [cytosol] → ADP [cytosol] + H+ [cytosol] + Pi [cytosol] + 3-hydroxy-acetaminophen [extracellular]. efflux of 3-OH-acetaminophen into hepatic vein, no gene assigned. PMID 1026559, 11215692.
- H+ + NADPH + O2 + 3-alpha-iso-pravastatin → H2O + NADP+ + 5,6-epoxy-3-alpha-iso-pravastatin in the endoplasmic reticulum. oxidation of 3-alpha-iso-pravastatin to 5,6-epoxy-3-alpha-iso-pravastatin in hepatocytes (EC 1.14.13.-), encoded by CYP3A4 [CYP3A74]. PMID 9929499, 1680649, 9804052, 11192474.
- 5,6-epoxy-3-alpha-iso-pravastatin [endoplasmic reticulum] ⇌ 5,6-epoxy-3-alpha-iso-pravastatin [cytosol]. 56EPPVSitr, no gene assigned.
- ATP [cytosol] + H2O [cytosol] + 5,6-epoxy-3-alpha-iso-pravastatin [cytosol] → ADP [cytosol] + H+ [cytosol] + Pi [cytosol] + 5,6-epoxy-3-alpha-iso-pravastatin [extracellular]. efflux of 5,6-epoxy-3-alpha-iso-pravastatin into bile, encoded by ABCC2 or ABCB11 or ABCG2. PMID 16714062, 17177112.
- 5,6-epoxy-3-alpha-iso-pravastatin [cytosol] ⇌ 5,6-epoxy-3-alpha-iso-pravastatin [extracellular]. exit of 5,6-epoxy-3-alpha-iso-pravastatin into hepatic vein, no gene assigned. PMID 1680649, 11192473, 9804052, 16714062, 18563955.
- 5-hydroxy-fluvastatin-glucuronide [cytosol] ⇌ 5-hydroxy-fluvastatin-glucuronide [extracellular]. exit of 5-hydroxy-fluvastatin-glucuronide into hepatic vein for excretion in urine, no gene assigned. PMID 8104114, 11368292.
- H2O + 6'-beta-carboxy-simvastatin-lactone form → H+ + 6'-beta-carboxy-simvastatin-acid form in the cytosol. conversion of 6-beta-carboxy simvastatin lactone to acid form (EC 3.1.1.2), encoded by PON3. PMID 1976071, 9321523.
- ATP [cytosol] + H2O [cytosol] + 6'-beta-carboxy-simvastatin-acid form [cytosol] → ADP [cytosol] + H+ [cytosol] + Pi [cytosol] + 6'-beta-carboxy-simvastatin-acid form [extracellular]. efflux of 6-beta-carboxy-simvastatin-acid form into bile, no gene assigned. PMID 19482594, 16321621, 15497697. ISBN:9780071769396
- 6'-beta-hydroxy-lovastatin lactone form [extracellular] ⇌ 6'-beta-hydroxy-lovastatin lactone form [cytosol]. uptake of 6-beta-hydroxy-lovastatin by hepatocytes, no gene assigned. PMID 16714062, 19785645.
- H2O + 6'-beta-hydroxy-lovastatin lactone form → H+ + 6'-beta-hydroxy-lovastatin-acid form in the cytosol. conversion of lactone form of 6-beta-hydroxy-lovastatin to acid form (EC 3.1.1.2), encoded by PON3. PMID 7905377.
- 6'-beta-hydroxy-lovastatin-acid form → 3'-hydroxy-iso-delta-4',5'-hydroxy acid form of lovastatin in the cytosol. acid catalyzed rearrangement of 6-beta-hydroxy-lovastatin-acid form, no gene assigned. PMID 7905377.
- ATP [cytosol] + H2O [cytosol] + 3'-hydroxy-iso-delta-4',5'-hydroxy acid form of lovastatin [cytosol] → ADP [cytosol] + H+ [cytosol] + Pi [cytosol] + 3'-hydroxy-iso-delta-4',5'-hydroxy acid form of lovastatin [extracellular]. release of 3-hydroxy-iso-delta-4,5-hydroxy acid form of lovastatin into bile, encoded by ABCB1.
- 6'-beta-hydroxy-lovastatin-acid form [endoplasmic reticulum] ⇌ 6'-beta-hydroxy-lovastatin-acid form [cytosol]. 6HLVSTACIDitr, no gene assigned.
- 6'-beta-hydroxy-lovastatin lactone form [endoplasmic reticulum] ⇌ 6'-beta-hydroxy-lovastatin lactone form [cytosol]. 6HLVSTitr, no gene assigned.
- H2O + 6'-beta-hydroxy-methyl-simvastatin-lactone form → H+ + 6'-beta-hydroxy-methyl-simvastatin-acid form in the cytosol. conversion of 6-beta-hydroxy-methyl simvastatin lactone to acid form (EC 3.1.1.2), encoded by PON3. PMID 1976071, 9321523.
- ATP [cytosol] + H2O [cytosol] + 6'-beta-hydroxy-methyl-simvastatin-acid form [cytosol] → ADP [cytosol] + H+ [cytosol] + Pi [cytosol] + 6'-beta-hydroxy-methyl-simvastatin-acid form [extracellular]. efflux of 6-beta-hydroxy-methyl-simvastatin-acid into bile, no gene assigned. PMID 19482594, 16321621, 15497697. ISBN:9780071769396
- 6'-exomethylene-lovastatin lactone form [extracellular] ⇌ 6'-exomethylene-lovastatin lactone form [cytosol]. uptake of 6-exomethylene-lovastatin by hepatocytes, no gene assigned. PMID 16714062, 19785645.
- H2O + 6'-exomethylene-lovastatin lactone form → H+ + 6'-exomethylene-lovastatin-acid form in the cytosol. conversion of lactone form of 6-exomethylene-lovastatin to acid form (EC 3.1.1.2), encoded by PON3. PMID 9929499, 15772423, 1929403.
- ATP [cytosol] + H2O [cytosol] + 6'-exomethylene-lovastatin-acid form [cytosol] → ADP [cytosol] + H+ [cytosol] + Pi [cytosol] + 6'-exomethylene-lovastatin-acid form [extracellular]. release of 6-exomethylene-lovastatin-acid form into bile, encoded by ABCB1.
- 6'-exomethylene-lovastatin-acid form [endoplasmic reticulum] ⇌ 6'-exomethylene-lovastatin-acid form [cytosol]. 6MELVACIDitr, no gene assigned.
- 6'-exomethylene-lovastatin lactone form [endoplasmic reticulum] ⇌ 6'-exomethylene-lovastatin lactone form [cytosol]. 6MELVSTitr, no gene assigned.
- 6-hydroxy-fluvastatin-glucuronide [cytosol] ⇌ 6-hydroxy-fluvastatin-glucuronide [extracellular]. exit of 6-hydroxy-fluvastatin-glucuronide into hepatic vein for excretion in urine, no gene assigned. PMID 8104114, 11368292.
- ATP [cytosol] + H2O [cytosol] + 6-hydroxy-fluvastatin [cytosol] → ADP [cytosol] + H+ [cytosol] + Pi [cytosol] + 6-hydroxy-fluvastatin [extracellular]. efflux of 6-hydroxy-fluvastatin into bile for excretion into faeces, no gene assigned. PMID 16046661, 16026004, 11368292. ISBN:9780071769396
- UDP-glucuronate + 7-beta-OH-gliclazide → H+ + UDP + 7-beta-OH-gliclazide-glucuronide in the endoplasmic reticulum. glucuronidation of 7-beta-OH-gliclazide-glucuronide in hepatocytes, no gene assigned. PMID 3984386.
- 7-beta-OH-gliclazide-glucuronide [endoplasmic reticulum] ⇌ 7-beta-OH-gliclazide-glucuronide [cytosol]. 7BHGLZGLCitr, no gene assigned.
- ATP [cytosol] + H2O [cytosol] + 7-beta-OH-gliclazide-glucuronide [cytosol] → ADP [cytosol] + H+ [cytosol] + Pi [cytosol] + 7-beta-OH-gliclazide-glucuronide [extracellular]. excretion of 7-beta-OH-gliclazide-glucuronide into bile, no gene assigned. PMID 1794262.
- 7-beta-OH-gliclazide-glucuronide [cytosol] ⇌ 7-beta-OH-gliclazide-glucuronide [extracellular]. excretion of 7-beta-OH-gliclazide-glucuronide into hepatic vein, no gene assigned. PMID 8825191.
- H+ + NADPH + O2 + 3-alpha-iso-pravastatin → H2O + NADP+ + 7-hydroxy-3-alpha-iso-pravastatin in the endoplasmic reticulum. oxidation of 3-alpha-iso-pravastatin to 7-hydroxy-3-alpha-iso-pravastatin in hepatocytes (EC 1.14.13.-), encoded by CYP3A4 [CYP3A74]. PMID 9929499, 1680649, 9804052, 11192474.
- 7-hydroxy-3-alpha-iso-pravastatin [endoplasmic reticulum] ⇌ 7-hydroxy-3-alpha-iso-pravastatin [cytosol]. 7HPVSitr, no gene assigned.
- ATP [cytosol] + H2O [cytosol] + 7-hydroxy-3-alpha-iso-pravastatin [cytosol] → ADP [cytosol] + H+ [cytosol] + Pi [cytosol] + 7-hydroxy-3-alpha-iso-pravastatin [extracellular]. efflux of 7-hydroxy-3-alpha-iso-pravastatin into bile, encoded by ABCC2 or ABCB11 or ABCG2. PMID 16714062, 17177112.
- 7-hydroxy-3-alpha-iso-pravastatin [cytosol] ⇌ 7-hydroxy-3-alpha-iso-pravastatin [extracellular]. exit of 7-hydroxy-3-alpha-iso-pravastatin into hepatic vein, no gene assigned. PMID 1680649, 11192473, 9804052, 16714062, 18563955.
- H+ [extracellular] + allopurinol [extracellular] → H+ [cytosol] + allopurinol [cytosol]. uptake of allopurinol by the enterocytes, encoded by SLC28A3. PMID 17655371.
- H2O + O2 + allopurinol → H2O2 + oxypurinol in the cytosol. oxidation of allopurinol to oxypurinol in hepatocytes (EC 1.17.3.2, 1.2.3.1), encoded by AOX1 or XDH. PMID 17655371.
- oxypurinol + udp-ribose → H+ + UDP + oxypurinol-1-riboside in the cytosol. conjugation of oxypurinol to oxypurinol-1-riboside, no gene assigned. PMID 17655371. ISBN:9780748760114
- oxypurinol-1-riboside [cytosol] ⇌ oxypurinol-1-riboside [extracellular]. release of oxypurinol-1-riboside into hepatic vein, no gene assigned. PMID 17655371.
- oxypurinol + udp-ribose → H+ + UDP + oxypurinol-7-riboside in the cytosol. conjugation of oxypurinol to oxypurinol-7-riboside, no gene assigned. PMID 17655371. ISBN:9780748760114
- oxypurinol-7-riboside [cytosol] ⇌ oxypurinol-7-riboside [extracellular]. release of oxypurinol-7-riboside into hepatic vein, no gene assigned. PMID 17655371.
- oxypurinol [extracellular] ⇌ oxypurinol [cytosol]. uptake of oxypurinol by hepatocytes, encoded by SLC22A7. PMID 17655371.
- H+ [cytosol] + oxypurinol [cytosol] ⇌ H+ [extracellular] + oxypurinol [extracellular]. release of oxypurinol into portal blood, no gene assigned. PMID 17655371.
- allopurinol [extracellular] ⇌ allopurinol [cytosol]. uptake of allopurinol by the hepatocytes, encoded by SLC22A7. PMID 17655371.
- Na+ [extracellular] + allopurinol [extracellular] → Na+ [cytosol] + allopurinol [cytosol]. uptake of allopurinol by the enterocytes, encoded by SLC28A2 or SLC28A3. PMID 14625347, 17722647.
- AM1Ac (cyclosporine) [cytosol] ⇌ AM1Ac (cyclosporine) [extracellular]. efflux of AM1Ac-cyclosporine into hepatic vein, no gene assigned. PMID 1788988, 8361996, 8595701, 3276417. https://link.springer.com/chapter/10.1007/978-1-4419-0840-7_2
- ATP [cytosol] + H2O [cytosol] + AM1c-glucuronide (cyclosporine) [cytosol] → ADP [cytosol] + H+ [cytosol] + Pi [cytosol] + AM1c-glucuronide (cyclosporine) [extracellular]. efflux of AM1c-glucuronide into bile, no gene assigned. PMID 8361996, 8595701, 3276417, 1788988. https://link.springer.com/chapter/10.1007/978-1-4419-0840-7_2
- 2 H2O + atorvastatin-ether-glucuronide -G1 → 2 glucuronate + atorvastatin-acid in the endoplasmic reticulum. spontaneous conversion of atorvastatin ether glucuronide (G1) to atorvastatin-acid, no gene assigned. PMID 17470524.
- H+ + NADPH + O2 + atorvastatin-acid → H2O + NADP+ + 2-hydroxy-atorvastatin-acid / ortho-hydroxy-atorvastatin acid in the endoplasmic reticulum. oxidation of atorvastatin acid to 2-hydroxy-atorvastatin-acid in hepatocytes (EC 1.14.13.-, 1.14.14.1), encoded by CYP3A4 [CYP3A74]. PMID 14531725, 9804052, 12036392, 15998357, 16388406, 18720283.
- 2-hydroxy-atorvastatin-acid / ortho-hydroxy-atorvastatin acid [endoplasmic reticulum] ⇌ 2-hydroxy-atorvastatin-acid / ortho-hydroxy-atorvastatin acid [cytosol]. 2HATVACIDitr, no gene assigned.
- ATP + 2-hydroxy-atorvastatin-acid / ortho-hydroxy-atorvastatin acid → AMP + PPi + 2-hydroxy-atorvastatin-lactone / ortho-hydroxy-atorvastatin lactone in the cytosol. conversion of 2-hydroxy-atorvastatin-acid to its lactone form in hepatocytes, no gene assigned. PMID 11038166, 14531725, 11950779.
- H2O + 2-hydroxy-atorvastatin-lactone / ortho-hydroxy-atorvastatin lactone → H+ + 2-hydroxy-atorvastatin-acid / ortho-hydroxy-atorvastatin acid in the cytosol. conversion of 2-hydroxy-atorvastatin-lactone to its acid form in hepatocytes (EC 3.1.1.2), encoded by PON3. PMID 11038166, 14531725, 11950779.
- ATP [cytosol] + H2O [cytosol] + 2-hydroxy-atorvastatin-acid / ortho-hydroxy-atorvastatin acid [cytosol] → ADP [cytosol] + H+ [cytosol] + Pi [cytosol] + 2-hydroxy-atorvastatin-acid / ortho-hydroxy-atorvastatin acid [extracellular]. efflux of 2-hydroxy-atorvastatin-acid into bile, encoded by ABCC2 or ABCB1. PMID 17470524, 16258024.
- 2-hydroxy-atorvastatin-acid / ortho-hydroxy-atorvastatin acid [cytosol] ⇌ 2-hydroxy-atorvastatin-acid / ortho-hydroxy-atorvastatin acid [extracellular]. efflux of 2-hydroxy-atorvastatin-acid into portal blood, no gene assigned. PMID 14531725, 9804052, 12036392, 18720283.
- HCO3- [cytosol] + 2-hydroxy-atorvastatin-acid / ortho-hydroxy-atorvastatin acid [extracellular] ⇌ HCO3- [extracellular] + 2-hydroxy-atorvastatin-acid / ortho-hydroxy-atorvastatin acid [cytosol]. uptake of 2-hydroxy-atorvastatin-acid into hepatocytes, encoded by SLCO2B1. https://link.springer.com/chapter/10.1007/978-1-4419-0840-7_2
- HCO3- [cytosol] + 2-hydroxy-atorvastatin-lactone / ortho-hydroxy-atorvastatin lactone [extracellular] ⇌ HCO3- [extracellular] + 2-hydroxy-atorvastatin-lactone / ortho-hydroxy-atorvastatin lactone [cytosol]. uptake of 2-hydroxy-atorvastatin-lactone into hepatocytes, encoded by SLCO2B1. https://link.springer.com/chapter/10.1007/978-1-4419-0840-7_2
- HCO3- [cytosol] + 3'-alpha,5'beta-dihydroxy-pravastatin / 3'-alpha5'beta6'beta-trihydroxy pravastatin [extracellular] ⇌ HCO3- [extracellular] + 3'-alpha,5'beta-dihydroxy-pravastatin / 3'-alpha5'beta6'beta-trihydroxy pravastatin [cytosol]. uptake of 3-alpha-5-beta-dihydroxy pravastatin by hepatocytes, encoded by SLCO2B1. PMID 17177112.
- HCO3- [cytosol] + 3'-S-hydroxy-pravastatin [extracellular] ⇌ HCO3- [extracellular] + 3'-S-hydroxy-pravastatin [cytosol]. uptake of 3-hydroxy pravastatin by hepatocytes, encoded by SLCO2B1. PMID 17177112.
- HCO3- [cytosol] + 3-alpha-iso-pravastatin [extracellular] ⇌ HCO3- [extracellular] + 3-alpha-iso-pravastatin [cytosol]. uptake of 3-alpha-iso-pravastatin by hepatocytes, encoded by SLCO2B1. PMID 17177112.
- HCO3- [cytosol] + 4-hydroxy-atorvastatin-acid / para-hydroxy-atorvastatin acid [extracellular] ⇌ HCO3- [extracellular] + 4-hydroxy-atorvastatin-acid / para-hydroxy-atorvastatin acid [cytosol]. uptake of 4-hydroxy-atorvastatin-acid into hepatocytes, encoded by SLCO2B1. https://link.springer.com/chapter/10.1007/978-1-4419-0840-7_2
- HCO3- [cytosol] + 4-hydroxy-atorvastatin-lactone / para-hydroxy-atorvastatin lactone [extracellular] ⇌ HCO3- [extracellular] + 4-hydroxy-atorvastatin-lactone / para-hydroxy-atorvastatin lactone [cytosol]. uptake of 4-hydroxy-atorvastatin-lactone into hepatocytes, encoded by SLCO2B1. https://link.springer.com/chapter/10.1007/978-1-4419-0840-7_2
- HCO3- [cytosol] + 6-epipravastatin [extracellular] ⇌ HCO3- [extracellular] + 6-epipravastatin [cytosol]. uptake of 6-epi-pravastatin by hepatocytes, encoded by SLCO2B1. PMID 17177112.
- HCO3- [cytosol] + atorvastatin-acid [extracellular] ⇌ HCO3- [extracellular] + atorvastatin-acid [cytosol]. uptake of atorvastatin by enterocytes, encoded by SLCO2B1. https://link.springer.com/chapter/10.1007/978-1-4419-0840-7_2
- HCO3- [cytosol] + atorvastatin-lactone [extracellular] ⇌ HCO3- [extracellular] + atorvastatin-lactone [cytosol]. uptake of atorvastatin-lactone into hepatocytes, encoded by SLCO2B1. https://link.springer.com/chapter/10.1007/978-1-4419-0840-7_2
- HCO3- [cytosol] + fluvastatin [extracellular] ⇌ HCO3- [extracellular] + fluvastatin [cytosol]. uptake of fluvastatin by enterocytes, encoded by SLCO2B1. https://link.springer.com/chapter/10.1007/978-1-4419-0840-7_2
- HCO3- [cytosol] + pitavastatin [extracellular] ⇌ HCO3- [extracellular] + pitavastatin [cytosol]. uptake of pitavastatin by enterocytes, encoded by SLCO1A2 or SLCO2B1. https://link.springer.com/chapter/10.1007/978-1-4419-0840-7_2
- HCO3- [cytosol] + pravastatin [extracellular] ⇌ HCO3- [extracellular] + pravastatin [cytosol]. uptake of pravastatin by enterocytes, encoded by SLCO2B1. PMID 12724351. https://link.springer.com/chapter/10.1007/978-1-4419-0840-7_2
- HCO3- [cytosol] + rosuvastatin [extracellular] ⇌ HCO3- [extracellular] + rosuvastatin [cytosol]. uptake of rosuvastatin by enterocytes, encoded by SLCO1A2 or SLCO2B1. https://link.springer.com/chapter/10.1007/978-1-4419-0840-7_2
- HCO3- [cytosol] + Torasemide [extracellular] ⇌ HCO3- [extracellular] + Torasemide [cytosol]. uptake of torasemide into enterocytes via antiport, no gene assigned. https://link.springer.com/chapter/10.1007/978-1-4419-0840-7_2
- chloride [extracellular] + Torasemide [cytosol] ⇌ chloride [cytosol] + Torasemide [extracellular]. efflux of Torasemide into hepatic vein, no gene assigned. PMID 9474471. https://link.springer.com/chapter/10.1007/978-1-4419-0840-7_2
- chloride [cytosol] + Losartan-E3174/ losartan-M6 [extracellular] ⇌ chloride [extracellular] + Losartan-E3174/ losartan-M6 [cytosol]. uptake of Losartan-E3174 into hepatocytes, no gene assigned. PMID 12024214.
- chloride [cytosol] + Losartan-N2-glucuronide / Losartan-M7 [extracellular] ⇌ chloride [extracellular] + Losartan-N2-glucuronide / Losartan-M7 [cytosol]. uptake of Losartan-N2-glucuronide / Losartan-M7 into hepatocytes, no gene assigned. PMID 12024214.
- chloride [cytosol] + Losartan [extracellular] ⇌ chloride [extracellular] + Losartan [cytosol]. uptake of losartan via antiport into enterocytes, no gene assigned. PMID 12024214.
- chloride [extracellular] + Torasemide-M1 [cytosol] ⇌ chloride [cytosol] + Torasemide-M1 [extracellular]. efflux of Torasemide-M1 into hepatic vein, no gene assigned. PMID 9474471. https://link.springer.com/chapter/10.1007/978-1-4419-0840-7_2
- chloride [extracellular] + Torasemide-M3 [cytosol] ⇌ chloride [cytosol] + Torasemide-M3 [extracellular]. efflux of Torasemide-M3 into hepatic vein, no gene assigned. PMID 9474471. https://link.springer.com/chapter/10.1007/978-1-4419-0840-7_2
- chloride [extracellular] + Torasemide-M5 [cytosol] ⇌ chloride [cytosol] + Torasemide-M5 [extracellular]. efflux of Torasemide-M5 into hepatic vein, no gene assigned. PMID 9474471. https://link.springer.com/chapter/10.1007/978-1-4419-0840-7_2
- ATP [cytosol] + H2O [cytosol] + Losartan [cytosol] → ADP [cytosol] + H+ [cytosol] + Pi [cytosol] + Losartan [extracellular]. efflux of losartan by P-gp from the enterocytes into lumen (EC 3.6.3.44), encoded by ABCB1. PMID 20103563.
- Losartan [extracellular] ⇌ Losartan [cytosol]. uptake of losartan via diffusion into enterocytes, no gene assigned. PMID 10725273, 18824524.
- Losartan [cytosol] ⇌ Losartan [endoplasmic reticulum]. LSTNitr, no gene assigned.
- O2 + Losartan → H+ + H2O + Losartan-E3174/ losartan-M6 in the endoplasmic reticulum. oxidation of losartan to active metabolite EXP3174 (M6) in hepatocytes (EC 1.14.13.-), encoded by CYP3A4 [CYP3A74]. PMID 16029066, 7736913, 1352222, 8529329, 7736926, 11408373.
- UDP-glucuronate + Losartan-E3174/ losartan-M6 → UDP + Losartan-M4 (glucuronide derivative) in the endoplasmic reticulum. glucuronidation of losartan-M6 to losartan-M4 in hepatocytes, no gene assigned. PMID 16029066, 1352222, 18378273.
- Losartan-M4 (glucuronide derivative) [cytosol] ⇌ Losartan-M4 (glucuronide derivative) [endoplasmic reticulum]. LSTNM4itr, no gene assigned.
- Losartan-E3174/ losartan-M6 [endoplasmic reticulum] ⇌ Losartan-E3174/ losartan-M6 [cytosol]. LST4EXPitr, no gene assigned.
- Losartan-E3174/ losartan-M6 [extracellular] ⇌ Losartan-E3174/ losartan-M6 [cytosol]. uptake of Losartan-E3174 into hepatocytes via diffusion, no gene assigned. PMID 16029066.
- H+ + NADPH + O2 + Losartan → H2O + NADP+ + Losartan-M1 in the endoplasmic reticulum. oxidation of losartan to Losartan-M1 in hepatocytes (EC 1.14.13.-), encoded by CYP3A4 [CYP3A74]. PMID 16029066, 1352222, 18378273.
- Losartan-M1 [cytosol] ⇌ Losartan-M1 [endoplasmic reticulum]. LSTNM1itr, no gene assigned.
- H+ + NADPH + O2 + Losartan → H2O + NADP+ + Losartan-M2 in the endoplasmic reticulum. oxidation of losartan to Losartan-M2 in hepatocytes (EC 1.14.13.-), encoded by CYP3A4 [CYP3A74]. PMID 16029066, 1352222, 18378273.
- Losartan-M2 [cytosol] ⇌ Losartan-M2 [endoplasmic reticulum]. LSTNM2itr, no gene assigned.
- H+ + NADPH + O2 + Losartan → H2O + NADP+ + Losartan-M5 in the endoplasmic reticulum. oxidation of losartan to Losartan-M5 in hepatocytes (EC 1.14.13.-), encoded by CYP3A4 [CYP3A74]. PMID 16029066, 1352222, 18378273.
- Losartan-M5 [cytosol] ⇌ Losartan-M5 [endoplasmic reticulum]. LSTNM5itr, no gene assigned.
- UDP-glucuronate + Losartan → UDP + Losartan-N2-glucuronide / Losartan-M7 in the endoplasmic reticulum. glucuronidation of losartan to losartan-M7/Losartan-N2-glucuronide in hepatocytes (EC 2.4.1.17), encoded by UGT1A1. PMID 16029066, 1352222, 18378273.
- Losartan-N2-glucuronide / Losartan-M7 [endoplasmic reticulum] ⇌ Losartan-N2-glucuronide / Losartan-M7 [cytosol]. LSTNM7itr, no gene assigned.
- Losartan-N2-glucuronide / Losartan-M7 [extracellular] ⇌ Losartan-N2-glucuronide / Losartan-M7 [cytosol]. uptake of Losartan-N2-glucuronide / Losartan-M7 into hepatocytes via diffusion, no gene assigned. PMID 16029066.
- AKG [cytosol] + Na+ [extracellular] + Torasemide [extracellular] ⇌ AKG [extracellular] + Na+ [cytosol] + Torasemide [cytosol]. uptake of torasemide into hepatocytes via OAT1, encoded by SLC22A6. PMID 15039295, 16934049, 15592327, 10919840.
- Torasemide [extracellular] ⇌ Torasemide [cytosol]. uptake of torasemide into enterocytes via diffusion, no gene assigned.
- Torasemide [cytosol] ⇌ Torasemide [endoplasmic reticulum]. TMDitr, no gene assigned.
- H+ + NADPH + O2 + Torasemide → H2O + NADP+ + Torasemide-M3 in the endoplasmic reticulum. hydroxylation of torasemide to torasemide-M3 in hepatocytes, no gene assigned. PMID 7891318, 9474471, 15592327, 16969365, 19442083.
- Torasemide-M3 [cytosol] ⇌ Torasemide-M3 [endoplasmic reticulum]. TMDM3itr, no gene assigned.
- ATP [cytosol] + H2O [cytosol] + rosuvastatin [cytosol] → ADP [cytosol] + H+ [cytosol] + Pi [cytosol] + rosuvastatin [extracellular]. efflux of rosuvastatin by BCRP from the enterocytes into lumen, encoded by ABCG2. https://link.springer.com/chapter/10.1007/978-1-4419-0840-7_2
- rosuvastatin [cytosol] ⇌ rosuvastatin [extracellular]. exit of rosuvastatin into hepatic vein, no gene assigned. PMID 11256847, 14693307.
- rosuvastatin [cytosol] ⇌ rosuvastatin [endoplasmic reticulum]. RSVitr, no gene assigned.
- 2 UDP-glucuronate + rosuvastatin → 2 UDP + rosuvastatin-glucuronide in the endoplasmic reticulum. glucuronidation of rosuvastatin in hepatocytes, no gene assigned. PMID 14693307, 11256847, 22108655.
- rosuvastatin-glucuronide → 2 glucuronate + rosuvastatin-5S-lactone in the endoplasmic reticulum. spontaneous conversion to rosuvastatin-5S-lactone in hepatocytes, no gene assigned. PMID 14693307, 11256847, 22108655, 11950779, 15801541.
- rosuvastatin-5S-lactone [cytosol] ⇌ rosuvastatin-5S-lactone [endoplasmic reticulum]. RSVLACitr, no gene assigned.
- 2 H2O + rosuvastatin-glucuronide → 2 glucuronate + 2 H+ + rosuvastatin in the endoplasmic reticulum. beta-glucuronidase of rosuvastatin-glucuronide in hepatocytes, no gene assigned. PMID 14693307, 11256847, 22108655, 11950779, 15801541.
- pravastatin → 3-alpha-iso-pravastatin in the cytosol. isomerization of pravastatin to 3-alpha-iso-pravastatin in hepatocytes, no gene assigned. PMID 9929499, 1680649, 11192473, 9804052.
- ATP [cytosol] + H2O [cytosol] + 3-alpha-iso-pravastatin [cytosol] → ADP [cytosol] + H+ [cytosol] + Pi [cytosol] + 3-alpha-iso-pravastatin [extracellular]. efflux of 3-alpha-iso-pravastatin into bile, encoded by ABCC2 or ABCB11 or ABCG2. PMID 16714062, 17177112.
- 3-alpha-iso-pravastatin [cytosol] ⇌ 3-alpha-iso-pravastatin [extracellular]. 3-alpha-iso-pravastatin exit into portal blood, no gene assigned. PMID 11192473.
- 3-alpha-iso-pravastatin [endoplasmic reticulum] ⇌ 3-alpha-iso-pravastatin [cytosol]. 3ISPVSitr, no gene assigned.
- pravastatin → 6-epipravastatin in the cytosol. isomerization of pravastatin to 6-epi-pravastatin in hepatocytes, no gene assigned. PMID 9929499, 1680649, 11192473, 9804052.
- ATP [cytosol] + H2O [cytosol] + 6-epipravastatin [cytosol] → ADP [cytosol] + H+ [cytosol] + Pi [cytosol] + 6-epipravastatin [extracellular]. efflux of 6-epipravastatin into bile, encoded by ABCC2 or ABCB11 or ABCG2. PMID 16714062, 17177112.
- 6-epipravastatin [cytosol] ⇌ 6-epipravastatin [extracellular]. 6-epi-pravastatin exit into portal blood, no gene assigned. PMID 11192473.
- ATP [cytosol] + H2O [cytosol] + pravastatin [cytosol] → ADP [cytosol] + H+ [cytosol] + Pi [cytosol] + pravastatin [extracellular]. pravastatin efflux into lumen for excretion into feces, encoded by ABCC2 or ABCG2. PMID 17177112. Rhea 63909, 63908.
- H+ [extracellular] + pravastatin [extracellular] ⇌ H+ [cytosol] + pravastatin [cytosol]. uptake of pravastatin by enterocytes via proton coupled mechanism, no gene assigned. PMID 11192473, 1680649, 11192473.
- pravastatin [cytosol] ⇌ pravastatin [extracellular]. pravastatin exit into portal blood, no gene assigned. PMID 11192473.
- pravastatin [cytosol] ⇌ pravastatin [endoplasmic reticulum]. PVSitr, no gene assigned.
- H+ + 2 NADPH + 2 O2 + pravastatin → 2 H2O + 2 NADP+ + 3'-alpha,5'beta-dihydroxy-pravastatin / 3'-alpha5'beta6'beta-trihydroxy pravastatin in the endoplasmic reticulum. conversion of pravastatin to 3-alpha-5-beta-dihydroxy pravastatin in entercoytes (EC 1.14.13.-), encoded by CYP3A4 [CYP3A74]. PMID 9929499, 1680649, 9804052, 11192473.
- 3'-alpha,5'beta-dihydroxy-pravastatin / 3'-alpha5'beta6'beta-trihydroxy pravastatin [endoplasmic reticulum] ⇌ 3'-alpha,5'beta-dihydroxy-pravastatin / 3'-alpha5'beta6'beta-trihydroxy pravastatin [cytosol]. 35DHPVSitr, no gene assigned.
- 3'-alpha,5'beta-dihydroxy-pravastatin / 3'-alpha5'beta6'beta-trihydroxy pravastatin [cytosol] ⇌ 3'-alpha,5'beta-dihydroxy-pravastatin / 3'-alpha5'beta6'beta-trihydroxy pravastatin [extracellular]. 3-alpha-5-beta-dihydroxy pravastatin exit into portal blood, no gene assigned. PMID 11192473.
- H+ + NADPH + O2 + pravastatin → H2O + NADP+ + 3'-S-hydroxy-pravastatin in the endoplasmic reticulum. oxidation of pravastatin to 3-hydroxy pravastatin in hepatocytes (EC 1.14.13.-, 1.14.13.30), encoded by CYP3A4 [CYP3A74] or CYP4F2 [LOC507016] or CYP4F3 [LOC100295883]. PMID 9929499, 1680649, 9804052, 11192473.
- 3'-S-hydroxy-pravastatin [endoplasmic reticulum] ⇌ 3'-S-hydroxy-pravastatin [cytosol]. 3HPVSitr, no gene assigned.
- ATP [cytosol] + H2O [cytosol] + 3'-S-hydroxy-pravastatin [cytosol] → ADP [cytosol] + H+ [cytosol] + Pi [cytosol] + 3'-S-hydroxy-pravastatin [extracellular]. efflux of 3-S-hydroxy-pravastatin into bile, encoded by ABCC2 or ABCB11 or ABCG2. PMID 16714062, 17177112.
- 3'-S-hydroxy-pravastatin [cytosol] ⇌ 3'-S-hydroxy-pravastatin [extracellular]. 3-hydroxy pravastatin exit into portal blood, no gene assigned. PMID 11192473.
- ATP + CoA + 3'-S-hydroxy-pravastatin → AMP + PPi + 3'-S-hydroxy-pravastatin-CoA in the cytosol. 3HPVSCOAhc, no gene assigned.
- 3'-S-hydroxy-pravastatin-CoA [mitochondria] ⇌ 3'-S-hydroxy-pravastatin-CoA [cytosol]. 3HPVSCOAitm, no gene assigned.
- 3'-S-hydroxy-pravastatin-CoA [cytosol] ⇌ 3'-S-hydroxy-pravastatin-CoA [peroxisome]. 3HPVSCOAitx, no gene assigned.
- 2 CoA + 2 H2O + 2 NAD+ + O2 + 3'-S-hydroxy-pravastatin-CoA → 2 acetyl-CoA + 2 H+ + 2 H2O2 + 2 NADH + 3'-S-hydroxy-pravastatin-tetranor-CoA in the peroxisome. beta oxidation of 3-S-hydroxy-pravastatin-CoA to tetranor-CoA in hepatocytes, peroxisomes (EC 1.3.3.6, 4.2.1.17, 1.1.1.35, 2.3.1.16), encoded by ACAA1 or EHHADH or HSD17B4 or ACOX1. PMID 1680649.
- 6 H+ + NADPH + 5 SAH + pravastatin → 2 H2O + NADP+ + 5 SAM + desacyl dehydro-pravastatin in the endoplasmic reticulum. oxidation of pravastatin to desacyl pravastatin in hepatocytes (EC 1.14.13.-), encoded by CYP3A4 [CYP3A74]. PMID 9929499, 1680649, 9804052, 11192474.
- desacyl dehydro-pravastatin [endoplasmic reticulum] ⇌ desacyl dehydro-pravastatin [cytosol]. DSPVSitr, no gene assigned.
- ATP [cytosol] + H2O [cytosol] + desacyl dehydro-pravastatin [cytosol] → ADP [cytosol] + H+ [cytosol] + Pi [cytosol] + desacyl dehydro-pravastatin [extracellular]. efflux of desacyl dehydro-pravastatin into bile, encoded by ABCC2 or ABCB11 or ABCG2. PMID 16714062, 17177112.
- desacyl dehydro-pravastatin [cytosol] ⇌ desacyl dehydro-pravastatin [extracellular]. exit of desacyl dehydro-pravastatin into hepatic vein, no gene assigned. PMID 1680649, 11192473, 9804052, 16714062, 18563955.
- UDP-glucuronate + pravastatin → H+ + UDP + pravastatin glucuronide in the endoplasmic reticulum. glucuronidation of pravastatin in hepatocytes, no gene assigned. PMID 1680649, 11950779.
- pravastatin glucuronide [endoplasmic reticulum] ⇌ pravastatin glucuronide [cytosol]. PVSGLUCitr, no gene assigned.
- ATP [cytosol] + H2O [cytosol] + pravastatin glucuronide [cytosol] → ADP [cytosol] + H+ [cytosol] + Pi [cytosol] + pravastatin glucuronide [extracellular]. efflux of pravastatin glucuronide into bile, encoded by ABCC2 or ABCB11 or ABCG2. PMID 16714062, 17177112.
- pravastatin glucuronide [cytosol] ⇌ pravastatin glucuronide [extracellular]. exit of pravastatin glucuronide into hepatic vein, no gene assigned. PMID 1680649, 11192473, 9804052, 16714062, 18563955.
- 2 H+ + 2 NADPH + 2 O2 + pravastatin → H2O2 + 2 NADP+ + triol metabolite of pravastatin in the endoplasmic reticulum. formation of triol metabolite of pravastatin in hepatocytes (EC 1.14.13.-), encoded by CYP3A4 [CYP3A74]. PMID 9929499, 1680649, 9804052, 11192474.
- H+ + NADPH + O2 + triol metabolite of pravastatin → 2 H2O + NADP+ + 3-keto-5,6,-dihydroxy-pravastatin in the endoplasmic reticulum. oxidation of triol metabolite to 3-keto-5,6,-dihydroxy-pravastatin in hepatocytes (EC 1.14.13.-), encoded by CYP3A4 [CYP3A74]. PMID 9929499, 1680649, 9804052, 11192474.
- 3-keto-5,6,-dihydroxy-pravastatin [endoplasmic reticulum] ⇌ 3-keto-5,6,-dihydroxy-pravastatin [cytosol]. 56DHPVSitr, no gene assigned.
- ATP [cytosol] + H2O [cytosol] + 3-keto-5,6,-dihydroxy-pravastatin [cytosol] → ADP [cytosol] + H+ [cytosol] + Pi [cytosol] + 3-keto-5,6,-dihydroxy-pravastatin [extracellular]. efflux of 3-keto-5,6,-dihydroxy-pravastatin into bile, encoded by ABCC2 or ABCB11 or ABCG2. PMID 16714062, 17177112.
- 3-keto-5,6,-dihydroxy-pravastatin [cytosol] ⇌ 3-keto-5,6,-dihydroxy-pravastatin [extracellular]. exit of 3-keto-5,6,-dihydroxy-pravastatin into hepatic vein, no gene assigned. PMID 1680649, 11192473, 9804052, 16714062, 18563955.
- triol metabolite of pravastatin [endoplasmic reticulum] ⇌ triol metabolite of pravastatin [cytosol]. TRIPVSitr, no gene assigned.
- ATP [cytosol] + H2O [cytosol] + triol metabolite of pravastatin [cytosol] → ADP [cytosol] + H+ [cytosol] + Pi [cytosol] + triol metabolite of pravastatin [extracellular]. efflux of triol metabolite of pravastatin into bile, encoded by ABCC2 or ABCB11 or ABCG2. PMID 16714062, 17177112.
- triol metabolite of pravastatin [cytosol] ⇌ triol metabolite of pravastatin [extracellular]. exit of triol metabolite of pravastatin into hepatic vein, no gene assigned. PMID 1680649, 11192473, 9804052, 16714062, 18563955.
- ATP [cytosol] + H2O [cytosol] + pitavastatin [cytosol] → ADP [cytosol] + H+ [cytosol] + Pi [cytosol] + pitavastatin [extracellular]. efflux of pitavastatin by BCRP from the enterocytes into lumen, encoded by ABCG2. https://link.springer.com/chapter/10.1007/978-1-4419-0840-7_2
- pitavastatin [cytosol] ⇌ pitavastatin [extracellular]. efflux of pitavastatin from enterocytes into portal blood, no gene assigned. PMID 17721009, 17657716, 17086094.
- pitavastatin [cytosol] ⇌ pitavastatin [endoplasmic reticulum]. PTVSTitr, no gene assigned.
- 2 UDP-glucuronate + pitavastatin → 2 UDP + pitavastatin-glucuronide in the endoplasmic reticulum. glucuronidation of pitavastatin in hepatocytes (EC 2.4.1.17), encoded by UGT1A6 or UGT1A1. PMID 12519692, 15801541, 11950779.
- pitavastatin-glucuronide → 2 glucuronate + pitavastatin-lactone in the endoplasmic reticulum. spontaneous conversion of glucuronide to lactone form of pitavastatin in hepatocytes, no gene assigned. PMID 12519692, 15801541, 11950779.
- 2 H2O + pitavastatin-lactone → 2 H+ + pitavastatin in the endoplasmic reticulum. hydrolysis of latone to free acid form of pitavastatin in hepatocytes (EC 3.1.1.2), encoded by PON3. PMID 12519692, 15801541, 11950779.
- O2 + pitavastatin → 2 H2O + pitavastatin-M3 in the endoplasmic reticulum. oxidation of pitavastatin to pitavastatin-M3 in hepatocytes (EC 1.14.13.-), encoded by CYP3A4 [CYP3A74]. PMID 12519692, 10077432.
- pitavastatin-M3 [cytosol] ⇌ pitavastatin-M3 [endoplasmic reticulum]. PTVSTM3itr, no gene assigned.
- pitavastatin-lactone [endoplasmic reticulum] ⇌ pitavastatin-lactone [cytosol]. PTVSTLACitr, no gene assigned.
- pitavastatin-lactone [cytosol] ⇌ pitavastatin-lactone [extracellular]. exit of pravastatin-lactone into hepatic vein, no gene assigned. PMID 12519692, 22356292.
- ATP [cytosol] + H2O [cytosol] + fluvastatin [cytosol] → ADP [cytosol] + H+ [cytosol] + Pi [cytosol] + fluvastatin [extracellular]. efflux of fluvastatin into bile for excretion into faeces, no gene assigned. PMID 16046661, 16026004, 11368292. ISBN:9780071769396
- fluvastatin [cytosol] ⇌ fluvastatin [extracellular]. efflux of fluvastatin from enterocytes into portal blood, no gene assigned. PMID 11368292.
- fluvastatin → threo-isomer of fluvastain in the cytosol. threo isomer formation of fluvastatin, no gene assigned. PMID 8104114.
- threo-isomer of fluvastain [cytosol] ⇌ threo-isomer of fluvastain [extracellular]. exit of threo-isomer of fluvastain into hepatic vein for excretion in urine, no gene assigned. PMID 8104114, 11368292.
- fluvastatin [cytosol] ⇌ fluvastatin [peroxisome]. FVSitx, no gene assigned.
- CoA + H2O + NAD+ + fluvastatin → acetyl-CoA + H+ + H2O2 + NADH + deoxy-fluvastatin-dinor in the peroxisome. formation of deoxy-fluvastatin-dinor (EC 1.3.3.6, 4.2.1.17, 1.1.1.35, 2.3.1.16), encoded by ACAA1 or EHHADH or HSD17B4 or ACOX1. PMID 9804052, 8104114.
- deoxy-fluvastatin-dinor [cytosol] ⇌ deoxy-fluvastatin-dinor [peroxisome]. DEOXFVSitx, no gene assigned.
- ATP + CoA + fluvastatin → AMP + PPi + fluvastatin-CoA form in the cytosol. FVSCOAhc, no gene assigned.
- fluvastatin-CoA form [cytosol] ⇌ fluvastatin-CoA form [peroxisome]. FVSCOAitx, no gene assigned.
- 4 CoA + 2 H2O + 4 NAD+ + NADPH + 2 O2 + fluvastatin-CoA form → 4 acetyl-CoA + 3 H+ + 2 H2O2 + 4 NADH + NADP+ + des-isoproylpropionic-acid-fluvastatin-CoA in the peroxisome. beta oxidation (4 cycles) & CYP oxidation of fluvastatin-CoA to des-isoproylpropionic-acid-fluvastatin-CoA in hepatocytes (EC 1.3.3.6, 4.2.1.17, 1.1.1.35, 2.3.1.16, 1.14.13.-), encoded by ACAA1 or EHHADH or HSD17B4 or ACOX1. PMID 9804052, 8104114.
- des-isoproylpropionic-acid-fluvastatin-CoA [peroxisome] ⇌ des-isoproylpropionic-acid-fluvastatin-CoA [cytosol]. PROFVSCOAitx, no gene assigned.
- H2O + 2 SAM + des-isoproylpropionic-acid-fluvastatin-CoA → CoA + 2 H+ + 2 SAH + des-isoproylpropionic-acid-fluvastatin in the cytosol. thioesterase/ hydrolase for release of des-isoproylpropionic-acid-fluvastatin in hepatocytes, no gene assigned. PMID 9804052, 8104114.
- des-isoproylpropionic-acid-fluvastatin [cytosol] ⇌ des-isoproylpropionic-acid-fluvastatin [extracellular]. exit of des-isoproylpropionic-acid-fluvastatin into hepatic vein, no gene assigned. PMID 8104114, 11368292.
- fluvastatin [cytosol] ⇌ fluvastatin [endoplasmic reticulum]. FVSitr, no gene assigned.
- H+ + NADPH + O2 + fluvastatin → H2O + NADP+ + 5-hydroxy-fluvastatin in the endoplasmic reticulum. oxidation of fluvastatin to 5-hydroxy-fluvastatin in hepatocytes (EC 1.14.13.-, 1.14.14.1), encoded by CYP2D6 [CYP2D14] or CYP3A4 [CYP3A74]. PMID 10064574, 11368292, 8104114, 9804052.
- UDP-glucuronate + 5-hydroxy-fluvastatin → H+ + UDP + 5-hydroxy-fluvastatin-glucuronide in the endoplasmic reticulum. glucuronidation of 5-hydroxy-fluvastatin, no gene assigned. PMID 8104114.
- 5-hydroxy-fluvastatin-glucuronide [cytosol] ⇌ 5-hydroxy-fluvastatin-glucuronide [endoplasmic reticulum]. 5OHFVSGLUitr, no gene assigned.
- UDP-glucuronate + 5-hydroxy-fluvastatin → H+ + UDP + 6-hydroxy-fluvastatin-glucuronide in the endoplasmic reticulum. glucuronidation of 6-hydroxy-fluvastatin, no gene assigned. PMID 8104114.